One subsystem of 1723384.0 (lanl/friendlyNets), a genome-scale metabolic model of Fenollaria timonensis: 3 reactions and 2 genes.
The model file names no subsystems; reactions are grouped by the subsystem or pathway that their identifiers have in BiGG, VMH, KEGG or MetaCyc, so a group may be only a fragment of its pathway.

1. D-sorbitol-6-phosphate:NAD 2-oxidoreductase, EC 1.1.1.140
   Sorbitol 6-phosphate + NAD <=> NADH + H+ + D-fructose-6-phosphate  (cytosol)
   Genes: WP_058260428.1

2. D-Mannose 6-phosphate 1,6-phosphomutase, EC 5.4.2.8
   D-mannose-6-phosphate <=> D-Mannose1-phosphate  (cytosol)
   Genes: WP_058260232.1

3. D-mannose-6-phosphate aldose-ketose-isomerase, EC 5.3.1.8
   D-mannose-6-phosphate => 6-O-phosphonato-beta-D-fructofuranose  (cytosol)

Subsystem: Fructose and mannose metabolism